One subsystem of Gut microbiome atlas model msp_0080, a genome-scale metabolic model of Prevotellamassilia timonensis (metagenomic species pangenome msp_0080): 12 reactions.
The model file names no subsystems; reactions are grouped by the subsystem or pathway that their identifiers have in BiGG, VMH, KEGG or MetaCyc, so a group may be only a fragment of its pathway.

1. Malonyl-CoA:pyruvate carboxyltransferase, EC 2.1.3.1
   Pyruvate + Malonyl-CoA <-> Acetyl-CoA + Oxaloacetate  (cytosol)

2. Propinol adenylate:CoA ligase (AMP-forming), EC 6.2.1.1, 6.2.1.17
   CoA + Propionyladenylate -> AMP + Propionyl-CoA  (cytosol)

3. acetyl-CoA:phosphate acetyltransferase, EC 2.3.1.8
   Phosphate + H+ + Propionyl-CoA <-> CoA + Propionyl phosphate  (cytosol)

4. ATP:acetate phosphotransferase, EC 2.7.2.1, 2.7.2.15
   ADP + Propionyl phosphate -> ATP + H+ + Propionate  (cytosol)

5. Propanoyl-CoA:(acceptor) 2,3-oxidoreductase, EC 1.3.99.3
   Propionyl-CoA + Electron-transferring flavoprotein <-> Acrylyl-CoA + Reduced electron-transferring flavoprotein  (cytosol)

6. 2-oxobutanoate:ferredoxin 2-oxidoreductase (CoA-propanoylating), EC 1.2.7.1, 1.2.7.2
   CoA + 2-Oxobutyrate + 2 Oxidizedferredoxin <-> CO2 + 2 H+ + Propionyl-CoA + 2 Reducedferredoxin  (cytosol)

7. 2-Hydroxybutyrate:NAD+ oxidoreductase, EC 1.1.1.27
   NADH + H+ + 2-Oxobutyrate -> NAD + 2-Hydroxybutyrate  (cytosol)

8. Glycerone-phosphate phospho-lyase, EC 4.2.3.3
   Glycerone-phosphate -> Phosphate + H+ + 2-Oxopropanal  (cytosol)

9. aldose reductase (methylglyoxal), EC 1.1.1.-
   NADPH + H+ + 2-Oxopropanal -> NADP + Acetol  (cytosol)

10. Propanoate:CoA ligase (AMP-forming), EC 6.2.1.1, 6.2.1.17
   PPi + Propionyladenylate -> ATP + H+ + Propionate  (cytosol)

11. Propane-1,3-diol:NAD+ 1-oxidoreductase, EC 1.1.1.202
   NADH + H+ + Propanal -> NAD + Optal  (cytosol)

12. Acetyl-CoA:formate C-acetyltransferase, EC 2.3.1.54
   CoA + 2-Oxobutyrate -> Formate + Propionyl-CoA  (cytosol)

Subsystem: Propanoate metabolism